Gut microbiome atlas model msp_0059: Reactions with no subsystem (part 2 of 3)
Organism: Barnesiella intestinihominis (metagenomic species pangenome msp_0059)
575 reactions.

179. isoheptadecanoyl-phosphatidate cytidylyltransferase (rxn10220), EC 2.7.7.41
   CTP + 1,2-diisoheptadecanoyl-sn-glycerol 3-phosphate <-> PPi + CDP-1,2-diisoheptadecanoylglycerol  (cytosol)

180. isoheptadecanoyl-CDPdiacylglycerol-serine O-phosphatidyltransferase (rxn10226), EC 2.7.8.8
   L-Serine + CDP-1,2-diisoheptadecanoylglycerol -> CMP + H+ + Diisoheptadecanoylphosphatidylserine  (cytosol)

181. isoheptadecanoyl-CDPdiacylglycerol:sn-glycerol-3-phosphate 3-phosphatidyltransferase (rxn10259), EC 2.7.8.5
   Glycerol-3-phosphate + CDP-1,2-diisoheptadecanoylglycerol -> CMP + Diisoheptadecanoylphosphatidylglycerophosphate  (cytosol)

182. isoheptadecanoyl-Phosphatidylglycerophosphate phosphohydrolase (rxn10265), EC 3.1.3.27
   H2O + Diisoheptadecanoylphosphatidylglycerophosphate -> Phosphate + H+ + Diisoheptadecanoylphosphatidylglycerol  (cytosol)

183. anteisoheptadecanoyl-glycerol-3-phosphate O-acyltransferase (rxn10206), EC 2.3.1.15
   Glycerol-3-phosphate + fa12coa -> CoA + 1-anteisoheptadecanoyl-sn-glycerol 3-phosphate  (cytosol)

184. anteisoheptadecanoyl-1-acylglycerol-3-phosphate O-acyltransferase (rxn10215), EC 2.3.1.51
   fa12coa + 1-anteisoheptadecanoyl-sn-glycerol 3-phosphate -> CoA + 1,2-dianteisoheptadecanoyl-sn-glycerol 3-phosphate  (cytosol)

185. anteisoheptadecanoyl-phosphatidate cytidylyltransferase (rxn10221), EC 2.7.7.41
   CTP + 1,2-dianteisoheptadecanoyl-sn-glycerol 3-phosphate <-> PPi + CDP-1,2-dianteisoheptadecanoylglycerol  (cytosol)

186. anteisoheptadecanoyl-CDPdiacylglycerol-serine O-phosphatidyltransferase (rxn10227), EC 2.7.8.8
   L-Serine + CDP-1,2-dianteisoheptadecanoylglycerol -> CMP + H+ + Dianteisoheptadecanoylphosphatidylserine  (cytosol)

187. anteisoheptadecanoyl-CDPdiacylglycerol:sn-glycerol-3-phosphate 3-phosphatidyltransferase (rxn10260), EC 2.7.8.5
   Glycerol-3-phosphate + CDP-1,2-dianteisoheptadecanoylglycerol -> CMP + Dianteisoheptadecanoylphosphatidylglycerophosphate  (cytosol)

188. anteisoheptadecanoyl-Phosphatidylglycerophosphate phosphohydrolase (rxn10266), EC 3.1.3.27
   H2O + Dianteisoheptadecanoylphosphatidylglycerophosphate -> Phosphate + H+ + Dianteisoheptadecanoylphosphatidylglycerol  (cytosol)

189. isotetradecanoyl-glycerol-3-phosphate O-acyltransferase (rxn10207), EC 2.3.1.15
   Glycerol-3-phosphate + fa1coa -> CoA + 1-isotetradecanoyl-sn-glycerol 3-phosphate  (cytosol)

190. isotetradecanoyl-1-acylglycerol-3-phosphate O-acyltransferase (rxn10216), EC 2.3.1.51
   fa1coa + 1-isotetradecanoyl-sn-glycerol 3-phosphate -> CoA + 1,2-diisotetradecanoyl-sn-glycerol 3-phosphate  (cytosol)

191. isotetradecanoyl-phosphatidate cytidylyltransferase (rxn10222), EC 2.7.7.41
   CTP + 1,2-diisotetradecanoyl-sn-glycerol 3-phosphate <-> PPi + CDP-1,2-diisotetradecanoylglycerol  (cytosol)

192. isotetradecanoyl-CDPdiacylglycerol-serine O-phosphatidyltransferase (rxn10228), EC 2.7.8.8
   L-Serine + CDP-1,2-diisotetradecanoylglycerol -> CMP + H+ + Diisotetradecanoylphosphatidylserine  (cytosol)

193. isotetradecanoyl-CDPdiacylglycerol:sn-glycerol-3-phosphate 3-phosphatidyltransferase (rxn10261), EC 2.7.8.5
   Glycerol-3-phosphate + CDP-1,2-diisotetradecanoylglycerol -> CMP + Diisotetradecanoylphosphatidylglycerophosphate  (cytosol)

194. isotetradecanoyl-Phosphatidylglycerophosphate phosphohydrolase (rxn10267), EC 3.1.3.27
   H2O + Diisotetradecanoylphosphatidylglycerophosphate -> Phosphate + H+ + Diisotetradecanoylphosphatidylglycerol  (cytosol)

195. isopentadecanoyl-glycerol-3-phosphate O-acyltransferase (rxn10208), EC 2.3.1.15
   Glycerol-3-phosphate + fa3coa -> CoA + 1-isopentadecanoyl-sn-glycerol 3-phosphate  (cytosol)

196. isopentadecanoyl-1-acylglycerol-3-phosphate O-acyltransferase (rxn10217), EC 2.3.1.51
   fa3coa + 1-isopentadecanoyl-sn-glycerol 3-phosphate -> CoA + 1,2-diisopentadecanoyl-sn-glycerol 3-phosphate  (cytosol)

197. isopentadecanoyl-phosphatidate cytidylyltransferase (rxn10223), EC 2.7.7.41
   CTP + 1,2-diisopentadecanoyl-sn-glycerol 3-phosphate <-> PPi + CDP-1,2-diisopentadecanoylglycerol  (cytosol)

198. isopentadecanoyl-CDPdiacylglycerol-serine O-phosphatidyltransferase (rxn10229), EC 2.7.8.8
   L-Serine + CDP-1,2-diisopentadecanoylglycerol -> CMP + H+ + Diisopentadecanoylphosphatidylserine  (cytosol)

199. isopentadecanoyl-CDPdiacylglycerol:sn-glycerol-3-phosphate 3-phosphatidyltransferase (rxn10262), EC 2.7.8.5
   Glycerol-3-phosphate + CDP-1,2-diisopentadecanoylglycerol -> CMP + Diisopentadecanoylphosphatidylglycerophosphate  (cytosol)

200. isopentadecanoyl-Phosphatidylglycerophosphate phosphohydrolase (rxn10268), EC 3.1.3.27
   H2O + Diisopentadecanoylphosphatidylglycerophosphate -> Phosphate + H+ + Diisopentadecanoylphosphatidylglycerol  (cytosol)

201. anteisopentadecanoyl-glycerol-3-phosphate O-acyltransferase (rxn10209), EC 2.3.1.15
   Glycerol-3-phosphate + fa4coa -> CoA + 1-anteisopentadecanoyl-sn-glycerol 3-phosphate  (cytosol)

202. anteisopentadecanoyl-1-acylglycerol-3-phosphate O-acyltransferase (rxn10218), EC 2.3.1.51
   fa4coa + 1-anteisopentadecanoyl-sn-glycerol 3-phosphate -> CoA + 1,2-dianteisopentadecanoyl-sn-glycerol 3-phosphate  (cytosol)

203. anteisopentadecanoyl-phosphatidate cytidylyltransferase (rxn10224), EC 2.7.7.41
   CTP + 1,2-dianteisopentadecanoyl-sn-glycerol 3-phosphate <-> PPi + CDP-1,2-dianteisopentadecanoylglycerol  (cytosol)

204. anteisopentadecanoyl-CDPdiacylglycerol-serine O-phosphatidyltransferase (rxn10230), EC 2.7.8.8
   L-Serine + CDP-1,2-dianteisopentadecanoylglycerol -> CMP + H+ + Dianteisopentadecanoylphosphatidylserine  (cytosol)

205. anteisopentadecanoyl-CDPdiacylglycerol:sn-glycerol-3-phosphate 3-phosphatidyltransferase (rxn10263), EC 2.7.8.5
   Glycerol-3-phosphate + CDP-1,2-dianteisopentadecanoylglycerol -> CMP + Dianteisopentadecanoylphosphatidylglycerophosphate  (cytosol)

206. anteisopentadecanoyl-Phosphatidylglycerophosphate phosphohydrolase (rxn10269), EC 3.1.3.27
   H2O + Dianteisopentadecanoylphosphatidylglycerophosphate -> Phosphate + H+ + Dianteisopentadecanoylphosphatidylglycerol  (cytosol)

207. isohexadecanoyl-glycerol-3-phosphate O-acyltransferase (rxn10210), EC 2.3.1.15
   Glycerol-3-phosphate + fa6coa -> CoA + 1-isohexadecanoyl-sn-glycerol 3-phosphate  (cytosol)

208. isohexadecanoyl-1-acylglycerol-3-phosphate O-acyltransferase (rxn10219), EC 2.3.1.51
   fa6coa + 1-isohexadecanoyl-sn-glycerol 3-phosphate -> CoA + 1,2-diisohexadecanoyl-sn-glycerol 3-phosphate  (cytosol)

209. isohexadecanoyl-phosphatidate cytidylyltransferase (rxn10225), EC 2.7.7.41
   CTP + 1,2-diisohexadecanoyl-sn-glycerol 3-phosphate <-> PPi + CDP-1,2-diisohexadecanoylglycerol  (cytosol)

210. isohexadecanoyl-CDPdiacylglycerol-serine O-phosphatidyltransferase (rxn10231), EC 2.7.8.8
   L-Serine + CDP-1,2-diisohexadecanoylglycerol -> CMP + H+ + Diisohexadecanoylphosphatidylserine  (cytosol)

211. isohexadecanoyl-CDPdiacylglycerol:sn-glycerol-3-phosphate 3-phosphatidyltransferase (rxn10264), EC 2.7.8.5
   Glycerol-3-phosphate + CDP-1,2-diisohexadecanoylglycerol -> CMP + Diisohexadecanoylphosphatidylglycerophosphate  (cytosol)

212. isohexadecanoyl-Phosphatidylglycerophosphate phosphohydrolase (rxn10270), EC 3.1.3.27
   H2O + Diisohexadecanoylphosphatidylglycerophosphate -> Phosphate + H+ + Diisohexadecanoylphosphatidylglycerol  (cytosol)

213. palmitoyl-1-acylglycerol-3-phosphate O-acyltransferase (rxn10211), EC 2.3.1.51
   Palmitoyl-CoA + 1-hexadecanoyl-sn-glycerol 3-phosphate -> CoA + 1,2-dihexadecanoyl-sn-glycerol 3-phosphate  (cytosol)

214. Phospholipase A2 (phosphatidate, n-C16:0) (periplasm) (rxn09147), EC 3.1.1.4
   H2O + 1,2-dihexadecanoyl-sn-glycerol 3-phosphate -> H+ + Palmitate + 1-hexadecanoyl-sn-glycerol 3-phosphate  (cytosol)

215. Phospholipase A2 (phosphatidate, n-C18:0) (periplasm) (rxn09149), EC 3.1.1.4
   H2O + 1,2-dioctadecanoyl-sn-glycerol 3-phosphate -> H+ + ocdca + 1-octadecanoyl-sn-glycerol 3-phosphate  (cytosol)

216. Lysophospholipase L1 (2-acylglycerophosphotidate, n-C18:0) (periplasm) (rxn08801), EC 3.1.1.5
   H2O + 1-octadecanoyl-sn-glycerol 3-phosphate -> H+ + Glycerol-3-phosphate + ocdca  (cytosol)

217. Lysophospholipase L2 (2-acylglycerophosphoglycerol, n-C18:0) (rxn08850), EC 3.1.1.5
   H2O + 2-Acyl-sn-glycero-3-phosphoglycerol octadecanoyl -> H+ + ocdca + Glycerophosphoglycerol  (cytosol)

218. Phospholipase A2 (phosphatidylglycerol, n-C18:0) (periplasm) (rxn09163), EC 3.1.1.4
   H2O + Phosphatidylglycerol dioctadecanoyl -> H+ + ocdca + 1-Acyl-sn-glycero-3-phosphoglycerol octadecanoyl  (cytosol)

219. Lysophospholipase L1 (2-acylglycerophosphoglycerol, n-C18:0) (periplasm) (rxn08815), EC 3.1.1.5
   H2O + 1-Acyl-sn-glycero-3-phosphoglycerol octadecanoyl -> H+ + ocdca + Glycerophosphoglycerol  (cytosol)

220. Phosphatidylserine syntase (n-C18:0) (rxn09210), EC 2.7.8.8
   L-Serine + CDP-1,2-dioctadecanoylglycerol -> CMP + H+ + phosphatidylserine dioctadecanoyl  (cytosol)

221. Phosphatidylserine decarboxylase (n-C18:0) (rxn09202), EC 4.1.1.65
   2 H+ + phosphatidylserine dioctadecanoyl <-> CO2 + phosphatidylethanolamine dioctadecanoyl  (cytosol)

222. Phospholipase A1 (phosphatidylethanolamine, n-C18:0) (periplasm) (rxn09135), EC 3.1.1.32
   H2O + phosphatidylethanolamine dioctadecanoyl -> H+ + ocdca + 2-Acyl-sn-glycero-3-phosphoethanolamine (n-C18:0)  (cytosol)

223. Lysophospholipase L2 (2-acylglycerophosphoethanolamine, n-C18:0) (rxn08843), EC 3.1.1.5
   H2O + 2-Acyl-sn-glycero-3-phosphoethanolamine (n-C18:0) -> H+ + Glycerophosphoethanolamine + ocdca  (cytosol)

224. Phospholipase A2 (phosphatidate, n-C16:1) (periplasm) (rxn09148), EC 3.1.1.4
   H2O + 1,2-dihexadec-9-enoyl-sn-glycerol 3-phosphate -> H+ + hexadecenoate + 1-hexadec-9-enoyl-sn-glycerol 3-phosphate  (cytosol)

225. Lysophospholipase L1 (2-acylglycerophosphotidate, n-C16:1) (periplasm) (rxn08800), EC 3.1.1.5
   H2O + 1-hexadec-9-enoyl-sn-glycerol 3-phosphate -> H+ + Glycerol-3-phosphate + hexadecenoate  (cytosol)

226. myristoyl-1-acylglycerol-3-phosphate O-acyltransferase (rxn10212), EC 2.3.1.51
   Myristoyl-CoA + 1-tetradecanoyl-sn-glycerol 3-phosphate -> CoA + 1,2-ditetradecanoyl-sn-glycerol 3-phosphate  (cytosol)

227. CDP-diacylglycerol synthetase (n-C14:0) (rxn08307), EC 2.7.7.41
   CTP + 1,2-ditetradecanoyl-sn-glycerol 3-phosphate <-> PPi + CDP-1,2-ditetradecanoylglycerol  (cytosol)

228. Phosphatidylserine syntase (n-C14:0) (rxn09206), EC 2.7.8.8
   L-Serine + CDP-1,2-ditetradecanoylglycerol -> CMP + H+ + phosphatidylserine ditetradecanoyl  (cytosol)

229. Phosphatidylserine decarboxylase (n-C14:0) (rxn09198), EC 4.1.1.65
   2 H+ + phosphatidylserine ditetradecanoyl <-> CO2 + phosphatidylethanolamine ditetradecanoyl  (cytosol)

230. Phospholipase A1 (phosphatidylethanolamine, n-C14:0) (periplasm) (rxn09131), EC 3.1.1.32
   H2O + phosphatidylethanolamine ditetradecanoyl -> H+ + Myristic acid + 2-Acyl-sn-glycero-3-phosphoethanolamine tetradecanoyl  (cytosol)

231. Lysophospholipase L2 (2-acylglycerophosphoethanolamine, n-C14:0) (rxn08839), EC 3.1.1.5
   H2O + 2-Acyl-sn-glycero-3-phosphoethanolamine tetradecanoyl -> H+ + Glycerophosphoethanolamine + Myristic acid  (cytosol)

232. Phospholipase A2 (phosphatidylethanolamine, n-C14:0) (periplasm) (rxn09152), EC 3.1.1.4
   H2O + phosphatidylethanolamine ditetradecanoyl -> H+ + Myristic acid + 1-Acyl-sn-glycero-3-phosphoethanolamine tetradecanoyl  (cytosol)

233. Lysophospholipase L1 (2-acylglycerophosphoethanolamine, n-C14:0) (periplasm) (rxn08804), EC 3.1.1.5
   H2O + 1-Acyl-sn-glycero-3-phosphoethanolamine tetradecanoyl -> H+ + Glycerophosphoethanolamine + Myristic acid  (cytosol)

234. Phospholipase A1 (phosphatidate, n-C14:0) (periplasm) (rxn09124), EC 3.1.1.32
   H2O + 1,2-ditetradecanoyl-sn-glycerol 3-phosphate -> H+ + Myristic acid + 2-tetradecanoyl-sn-glycerol 3-phosphate  (cytosol)

235. Lysophospholipase L2 (2-acylglycerophosphotidate, n-C14:0) (rxn08818), EC 3.1.1.5
   H2O + 2-tetradecanoyl-sn-glycerol 3-phosphate -> H+ + Glycerol-3-phosphate + Myristic acid  (cytosol)

236. Phospholipase A2 (phosphatidate, n-C14:0) (periplasm) (rxn09145), EC 3.1.1.4
   H2O + 1,2-ditetradecanoyl-sn-glycerol 3-phosphate -> H+ + Myristic acid + 1-tetradecanoyl-sn-glycerol 3-phosphate  (cytosol)

237. Lysophospholipase L1 (2-acylglycerophosphotidate, n-C14:1) (periplasm) (rxn08798), EC 3.1.1.5
   H2O + 1-tetradec-7-enoyl-sn-glycerol 3-phosphate -> H+ + Glycerol-3-phosphate + tetradecenoate  (cytosol)

238. CDP-diacylglycerol synthetase (n-C18:1) (rxn08312), EC 2.7.7.41
   CTP + 1,2-dioctadec-11-enoyl-sn-glycerol 3-phosphate <-> PPi + CDP-1,2-dioctadec-11-enoylglycerol  (cytosol)

239. Phosphatidylserine syntase (n-C18:1) (rxn09211), EC 2.7.8.8
   L-Serine + CDP-1,2-dioctadec-11-enoylglycerol -> CMP + H+ + phosphatidylserine dioctadec-11-enoyl  (cytosol)

240. Phosphatidylserine decarboxylase (n-C18:1) (rxn09203), EC 4.1.1.65
   2 H+ + phosphatidylserine dioctadec-11-enoyl <-> CO2 + phosphatidylethanolamine dioctadec-11-enoyl  (cytosol)

241. Phospholipase A1 (phosphatidylethanolamine, n-C18:1) (periplasm) (rxn09136), EC 3.1.1.32
   H2O + phosphatidylethanolamine dioctadec-11-enoyl -> H+ + octadecenoate + 2-Acyl-sn-glycero-3-phosphoethanolamine octadec-11-enoyl  (cytosol)

242. Lysophospholipase L2 (2-acylglycerophosphoethanolamine, n-C18:1) (rxn08844), EC 3.1.1.5
   H2O + 2-Acyl-sn-glycero-3-phosphoethanolamine octadec-11-enoyl -> H+ + Glycerophosphoethanolamine + octadecenoate  (cytosol)

243. Phospholipase A2 (phosphatidylethanolamine, n-C18:1) (periplasm) (rxn09157), EC 3.1.1.4
   H2O + phosphatidylethanolamine dioctadec-11-enoyl -> H+ + L-2-Lysophosphatidylethanolamine + octadecenoate  (cytosol)

244. Phospholipase A1 (phosphatidate, n-C18:1) (periplasm) (rxn09129), EC 3.1.1.32
   H2O + 1,2-dioctadec-11-enoyl-sn-glycerol 3-phosphate -> H+ + octadecenoate + 2-octadec-11-enoyl-sn-glycerol 3-phosphate  (cytosol)

245. Lysophospholipase L2 (2-acylglycerophosphotidate, n-C18:1) (rxn08823), EC 3.1.1.5
   H2O + 2-octadec-11-enoyl-sn-glycerol 3-phosphate -> H+ + Glycerol-3-phosphate + octadecenoate  (cytosol)

246. Phospholipase A2 (phosphatidate, n-C18:1) (periplasm) (rxn09150), EC 3.1.1.4
   H2O + 1,2-dioctadec-11-enoyl-sn-glycerol 3-phosphate -> H+ + octadecenoate + 1-octadec-11-enoyl-sn-glycerol 3-phosphate  (cytosol)

247. CDP-diacylglycerol synthetase (n-C14:1) (rxn08308), EC 2.7.7.41
   CTP + 1,2-ditetradec-7-enoyl-sn-glycerol 3-phosphate <-> PPi + CDP-1,2-ditetradec-7-enoylglycerol  (cytosol)

248. Phosphatidylserine syntase (n-C14:1) (rxn09207), EC 2.7.8.8
   L-Serine + CDP-1,2-ditetradec-7-enoylglycerol -> CMP + H+ + phosphatidylserine ditetradec-7-enoyl  (cytosol)

249. Phosphatidylserine decarboxylase (n-C14:1) (rxn09199), EC 4.1.1.65
   2 H+ + phosphatidylserine ditetradec-7-enoyl <-> CO2 + phosphatidylethanolamine ditetradec-7-enoyl  (cytosol)

250. Phospholipase A1 (phosphatidylethanolamine, n-C14:1) (periplasm) (rxn09132), EC 3.1.1.32
   H2O + phosphatidylethanolamine ditetradec-7-enoyl -> H+ + tetradecenoate + 2-Acyl-sn-glycero-3-phosphoethanolamine tetradec-7-enoyl  (cytosol)

251. Lysophospholipase L2 (2-acylglycerophosphoethanolamine, n-C14:1) (rxn08840), EC 3.1.1.5
   H2O + 2-Acyl-sn-glycero-3-phosphoethanolamine tetradec-7-enoyl -> H+ + Glycerophosphoethanolamine + tetradecenoate  (cytosol)

252. Phospholipase A2 (phosphatidylethanolamine, n-C14:1) (periplasm) (rxn09153), EC 3.1.1.4
   H2O + phosphatidylethanolamine ditetradec-7-enoyl -> H+ + tetradecenoate + 1-Acyl-sn-glycero-3-phosphoethanolamine tetradec-7-enoyl  (cytosol)

253. Lysophospholipase L1 (2-acylglycerophosphoethanolamine, n-C14:1) (periplasm) (rxn08805), EC 3.1.1.5
   H2O + 1-Acyl-sn-glycero-3-phosphoethanolamine tetradec-7-enoyl -> H+ + Glycerophosphoethanolamine + tetradecenoate  (cytosol)

254. Phospholipase A1 (phosphatidate, n-C14:1) (periplasm) (rxn09125), EC 3.1.1.32
   H2O + 1,2-ditetradec-7-enoyl-sn-glycerol 3-phosphate -> H+ + tetradecenoate + 2-tetradec-7-enoyl-sn-glycerol 3-phosphate  (cytosol)

255. Lysophospholipase L2 (2-acylglycerophosphotidate, n-C14:1) (rxn08819), EC 3.1.1.5
   H2O + 2-tetradec-7-enoyl-sn-glycerol 3-phosphate -> H+ + Glycerol-3-phosphate + tetradecenoate  (cytosol)

256. Phospholipase A2 (phosphatidate, n-C14:1) (periplasm) (rxn09146), EC 3.1.1.4
   H2O + 1,2-ditetradec-7-enoyl-sn-glycerol 3-phosphate -> H+ + tetradecenoate + 1-tetradec-7-enoyl-sn-glycerol 3-phosphate  (cytosol)

257. 1-tetradecanoyl-sn-glycerol 3-phosphate O-acyltransferase (n-C12:0) (rxn08083), EC 2.3.1.51
   Dodecanoyl-ACP + 1-dodecanoyl-sn-glycerol 3-phosphate -> ACP + 1,2-didodecanoyl-sn-glycerol 3-phosphate  (cytosol)

258. Phospholipase A1 (phosphatidate, n-C12:0) (periplasm) (rxn09123), EC 3.1.1.32
   H2O + 1,2-didodecanoyl-sn-glycerol 3-phosphate -> H+ + ddca + 2-dodecanoyl-sn-glycerol 3-phosphate  (cytosol)

259. Lysophospholipase L2 (2-acylglycerophosphotidate, n-C12:0) (rxn08817), EC 3.1.1.5
   H2O + 2-dodecanoyl-sn-glycerol 3-phosphate -> H+ + Glycerol-3-phosphate + ddca  (cytosol)

260. Phospholipase A2 (phosphatidate, n-C12:0) (periplasm) (rxn09144), EC 3.1.1.4
   H2O + 1,2-didodecanoyl-sn-glycerol 3-phosphate -> H+ + ddca + 1-dodecanoyl-sn-glycerol 3-phosphate  (cytosol)

261. Lysophospholipase L1 (2-acylglycerophosphotidate, n-C12:0) (periplasm) (rxn08796), EC 3.1.1.5
   H2O + 1-dodecanoyl-sn-glycerol 3-phosphate -> H+ + Glycerol-3-phosphate + ddca  (cytosol)

262. Phospholipase A2 (phosphatidylglycerol, n-C12:0) (periplasm) (rxn09158), EC 3.1.1.4
   H2O + Phosphatidylglycerol didodecanoyl -> H+ + ddca + 1-Acyl-sn-glycero-3-phosphoglycerol dodecanoyl  (cytosol)

263. Lysophospholipase L1 (2-acylglycerophosphoglycerol, n-C12:0) (periplasm) (rxn08810), EC 3.1.1.5
   H2O + 1-Acyl-sn-glycero-3-phosphoglycerol dodecanoyl -> H+ + ddca + Glycerophosphoglycerol  (cytosol)

264. Phosphatidylserine syntase (n-C12:0) (rxn09205), EC 2.7.8.8
   L-Serine + CDP-1,2-didodecanoylglycerol -> CMP + H+ + phosphatidylserine didodecanoyl  (cytosol)

265. Phosphatidylserine decarboxylase (n-C12:0) (rxn09197), EC 4.1.1.65
   2 H+ + phosphatidylserine didodecanoyl <-> CO2 + phosphatidylethanolamine didodecanoyl  (cytosol)

266. Phospholipase A1 (phosphatidylethanolamine, n-C12:0) (periplasm) (rxn09130), EC 3.1.1.32
   H2O + phosphatidylethanolamine didodecanoyl -> H+ + ddca + 2-Acyl-sn-glycero-3-phosphoethanolamine dodecanoyl  (cytosol)

267. Lysophospholipase L2 (2-acylglycerophosphoethanolamine, n-C12:0) (rxn08838), EC 3.1.1.5
   H2O + 2-Acyl-sn-glycero-3-phosphoethanolamine dodecanoyl -> H+ + Glycerophosphoethanolamine + ddca  (cytosol)

268. Phospholipase A2 (phosphatidylethanolamine, n-C12:0) (periplasm) (rxn09151), EC 3.1.1.4
   H2O + phosphatidylethanolamine didodecanoyl -> H+ + ddca + 1-Acyl-sn-glycero-3-phosphoethanolamine dodecanoyl  (cytosol)

269. Lysophospholipase L1 (2-acylglycerophosphoethanolamine, n-C12:0) (periplasm) (rxn08803), EC 3.1.1.5
   H2O + 1-Acyl-sn-glycero-3-phosphoethanolamine dodecanoyl -> H+ + Glycerophosphoethanolamine + ddca  (cytosol)

270. ribonucleoside-triphosphate reductase (CTP) (flavodoxin) (rxn09237)
   CTP + flavodoxin (reduced) <-> H2O + dCTP + flavodoxin (oxidized)  (cytosol)

271. flavodoxin reductase (NADPH) (rxn08519), EC 1.18.1.2
   NADPH + H+ + flavodoxin (oxidized) <-> NADP + flavodoxin (reduced)  (cytosol)

272. ribonucleoside-triphosphate reductase (ATP) (flavodoxin) (rxn09235)
   ATP + flavodoxin (reduced) <-> H2O + dATP + flavodoxin (oxidized)  (cytosol)

273. rxn90003, EC 2.7.2.3
   H+ + dATP + 3-Phosphoglycerate <-> dADP + 1,3-Bisphospho-D-glycerate  (cytosol)

274. 3-Phospho-D-glyceroyl phosphate phosphohydrolase (rxn01103), EC 3.6.1.7
   H2O + 1,3-Bisphospho-D-glycerate -> Phosphate + 2 H+ + 3-Phosphoglycerate  (cytosol)

275. rxn90002, EC 2.7.2.3
   H+ + 3-Phosphoglycerate + dGTP <-> 1,3-Bisphospho-D-glycerate + dGDP  (cytosol)

276. peptide-methionine:thioredoxin-disulfide S-oxidoreductase (rxn07438), EC 1.8.4.12
   H2O + trdox + Peptide-L-methionine <-> trdrd + Peptide-L-methionine (R)-S-oxide  (cytosol)

277. 2'-Deoxyribonucleoside diphosphate:oxidized-thioredoxin (rxn06641), EC 1.17.4.1
   trdrd + Ribonucleoside diphosphate -> H2O + 2'-Deoxyribonucleoside diphosphate + trdox  (cytosol)

278. 2'-Deoxyribonucleoside triphosphate:oxydized-thioredoxin (rxn06648), EC 1.17.4.2
   Ribonucleoside triphosphate + trdrd -> H2O + 2'-Deoxyribonucleoside triphosphate + trdox  (cytosol)

279. Taurodeoxycholate amidohydrolase (rxn03095), EC 3.5.1.24
   H2O + Taurodeoxycholate <-> Taurine + Deoxycholate  (cytosol)

280. ATP:D-fructose 6-phosphotransferase (rxn00547), EC 2.7.1.1, 2.7.1.4
   ATP + D-Fructose -> ADP + D-fructose-6-phosphate  (cytosol)

281. Pyrophosphate:D-fructose-6-phosphate 1-phosphotransferase (rxn00551), EC 2.7.1.90
   PPi + D-fructose-6-phosphate -> Phosphate + H+ + D-fructose-1,6-bisphosphate  (cytosol)

282. D-Glucose-6-phosphate ketol-isomerase (rxn00558), EC 5.3.1.9
   D-glucose-6-phosphate <-> D-fructose-6-phosphate  (cytosol)

283. D-Mannose-6-phosphate ketol-isomerase (rxn00559), EC 5.3.1.8
   D-mannose-6-phosphate <-> D-fructose-6-phosphate  (cytosol)

284. Glycerophosphodiester glycerophosphohydrolase (rxn00622), EC 3.1.4.46
   H2O + Glycerophosphodiester -> Alcohol + Glycerol-3-phosphate  (cytosol)

285. thiol-containing-reductant:hydroperoxide oxidoreductase (rxn12013), EC 1.11.1.15
   H2O + Alcohol + R-S-S-R -> 2 RSH + ROOH  (cytosol)

286. thiol-containing-reductant:hydroperoxide oxidoreductase (rxn07199), EC 1.11.1.15
   2 RSH + ROOH <-> H2O + ROH + R-S-S-R  (cytosol)

287. Glycerone phosphate phosphohydrolase (alkaline optimum) (rxn00743), EC 3.1.3.1
   H2O + Glycerone-phosphate -> Phosphate + H+ + Glycerone  (cytosol)

288. Dethiobiotin:sulfur sulfurtransferase (rxn00796), EC 2.8.1.6
   2 S + Dethiobiotin -> BIOT + H2S  (cytosol)

289. Biotin:apo-[acetyl-CoA:carbondioxide ligase (ADP-forming)] ligase (rxn06726), EC 6.3.4.15
   ATP + H+ + BIOT + Apo-[acetyl-CoA carboxylase] -> PPi + AMP + Holo-[acetyl-CoA carboxylase]  (cytosol)

290. protein N6-(octanoyl)lysine:sulfur sulfurtransferase (rxn07581), EC 2.8.1.8
   2 S-Adenosyl-L-methionine + 2 H2S + Protein N6-(octanoyl)lysine -> 2 L-Methionine + 2 5'-Deoxyadenosine + Protein N6-(lipoyl)lysine  (cytosol)

291. Formate acetyltransferase-glycine (rxn06768), EC 1.97.1.4
   S-Adenosyl-L-methionine + Dihydroflavodoxin + [Formate C-acetyltransferase]-glycine <-> L-Methionine + 5'-Deoxyadenosine + Flavodoxin semiquinone + [Formate C-acetyltransferase]-glycin-2-yl radical  (cytosol)

292. L-Histidinol:NAD+ oxidoreductase (rxn00859), EC 1.1.1.23
   H2O + 2 NAD + L-Histidinol -> 2 NADH + 3 H+ + L-Histidine  (cytosol)

293. L-Histidinal:NAD+ oxidoreductase (rxn05934), EC 1.1.1.23
   2 NADH + H+ + L-Histidine -> H2O + 2 NAD + L-Histidinal  (cytosol)

294. sn-Glycero-3-phospho-1-inositol glycerophosphohydrolase (rxn00889), EC 3.1.4.44, 3.1.4.46
   H2O + sn-glycero-3-Phospho-1-inositol -> Glycerol-3-phosphate + L-Inositol  (cytosol)

295. Phenol sulfate sulfohydrolase (rxn00925), EC 3.1.6.1
   H2O + Arylsulfate -> Sulfate + H+ + Phenol  (cytosol)

296. Sulfate adenyltransferase (rxn09240), EC 2.7.7.4
   H2O + ATP + GTP + Sulfate -> Phosphate + PPi + GDP + APS  (cytosol)

297. S-(5-deoxy-D-ribos-5-yl)-L-homocysteine homocysteine-lyase (rxn00955), EC 4.4.1.21
   H2O + S-Ribosylhomocysteine -> D-Ribose + Homocysteine  (cytosol)

298. N-D-ribosylpurine ribohydrolase (rxn01683), EC 3.2.2.1
   H2O + Nebularine <-> D-Ribose + Purine  (cytosol)

299. Purine nucleoside:orthophosphate ribosyltransferase (rxn01684), EC 2.4.2.1
   Phosphate + H+ + Nebularine <-> Purine + Ribose 1-phosphate  (cytosol)

300. citrate hydro-lyase (rxn00973), EC 4.2.1.3
   Citrate <-> Isocitrate  (cytosol)

301. Lactose 6-phosphate galactohydrolase (rxn01228), EC 3.2.1.23
   H2O + Lactose-6-phosphate -> Phosphate + H+ + LACT  (cytosol)

302. Lactose galactohydrolase (rxn00816), EC 3.2.1.108, 3.2.1.23
   H2O + LACT -> D-Glucose + Galactose  (cytosol)

303. Amylomaltase (maltohexaose) (rxn08129), EC 2.4.1.25
   Maltose + Maltohexaose <-> D-Glucose + Maltoheptaose  (cytosol)

304. Glucokinase (rxn09502), EC 2.7.1.2
   ATP + D-Glucose -> ADP + beta-D-Glucose 6-phosphate  (cytosol)

305. beta-glucosidase (methyl-alpha-D-glucoside) (rxn09978), EC 3.2.1.21
   H2O + alpha-Methyl-D-glucoside <-> D-Glucose + Methanol  (cytosol)

306. beta-glucosidase (rxn09979), EC 3.2.1.21
   H2O + beta-Methylglucoside <-> D-Glucose + Methanol  (cytosol)

307. Protein-L-glutamate-O4-methyl-ester acylhydrolase (rxn06196), EC 3.1.1.61
   H2O + Protein glutamate methyl ester <-> H+ + Methanol + Protein glutamate  (cytosol)

308. S-Adenosyl-L-methionine:protein-L-glutamate O-methyltransferase (rxn06195), EC 2.1.1.80
   S-Adenosyl-L-methionine + Protein glutamate -> S-Adenosyl-homocysteine + Protein glutamate methyl ester  (cytosol)

309. S-Adenosyl-L-methionine:uroporphyrin-III C-methyltransferase (rxn02776), EC 2.1.1.107
   2 S-Adenosyl-L-methionine + 2 H+ + Uroporphyrin III <-> 2 S-Adenosyl-homocysteine + Sirohydrochlorin  (cytosol)

310. uroporphyrinogen methyltransferase (rxn09557), EC 2.1.1.107
   2 S-Adenosyl-L-methionine + UroporphyrinogenIII <-> 2 S-Adenosyl-homocysteine + 4 H+ + Sirohydrochlorin  (cytosol)

311. sirohydrochlorin ferrochelatase (rxn12221)
   Fe2+ + Sirohydrochlorin <-> 2 H+ + Siroheme  (cytosol)

312. aldose-1-epimerase (rxn08582), EC 5.1.3.3
   beta D-Galactose <-> Galactose  (cytosol)

313. butanoate:NAD+ delta2-oxidoreductase (rxn01237), EC 1.3.1.31
   NADH + H+ + 2-Butenoate -> NAD + Butyrate  (cytosol)

314. N-Acyl-O-acetylneuraminate O-acetylesterase (rxn01321), EC 3.1.1.53
   H2O + N-Acetyl-O-acetylneuraminate -> Acetate + H+ + Neu5Ac  (cytosol)

315. N-Sulfo-D-glucosamine sulfohydrolase (rxn01441), EC 3.10.1.1
   H2O + N-Sulfo-D-glucosamine -> Sulfate + GLUM  (cytosol)

316. Pyrimidine-5'-nucleotide phosphoribo(deoxyribo)hydrolase (rxn01562), EC 3.2.2.10
   H2O + Pyrimidine 5'-nucleotide -> 3 H+ + ribose-5-phosphate + Pyrimidine  (cytosol)

317. Shikimate:NADP+ 5-oxidoreductase (rxn01741), EC 1.1.1.25
   NADPH + H+ + 5-Dehydroshikimate -> NADP + Shikimate  (cytosol)

318. Cyclopentanol:NAD+ oxidoreductase (rxn01855), EC 1.1.1.163
   NADH + H+ + Cyclopentanone -> NAD + Cyclopentanol  (cytosol)

319. 5alpha-cholestan-3-one:NADP+ delta7-oxidoreductase (rxn01901), EC 1.3.1.22
   NADPH + H+ + Cholestenone -> NADP + 5alpha-Cholestan-3-one  (cytosol)

320. (R)-10-Hydroxystearate 10-hydro-lyase (rxn02023), EC 4.2.1.53
   H2O + Oleate -> (R)-10-Hydroxystearate  (cytosol)

321. D-O-Phosphoserine phosphohydrolase (rxn02046), EC 3.1.3.3
   H2O + D-O-Phosphoserine -> Phosphate + H+ + D-Serine  (cytosol)

322. 2-Propyn-1-al:NAD+ oxidoreductase (rxn02106), EC 1.2.1.3
   H2O + NAD + 2-Propyn-1-al -> NADH + 2 H+ + Propynoate  (cytosol)

323. dTDPglucose 4-epimerase (rxn02138), EC 5.1.3.2
   dTDPglucose <-> dTDP-galactose  (cytosol)

324. 2-Acetolactate methylmutase (rxn02187), EC 5.4.99.3, 1.1.1.86
   2-Oxo-3-hydroxyisovalerate -> ALCTT  (cytosol)

325. 3'-Ribonucleotide phosphohydrolase (rxn02195), EC 3.1.3.6
   H2O + 3'-Ribonucleotide -> Phosphate + H+ + Ribonucleoside  (cytosol)

326. (2R,3S)-2,3-dimethylmalate hydro-lyase (dimethylmaleate-forming) (rxn02203), EC 4.2.1.85
   (2R,3S)-2,3-Dimethylmalate <-> H2O + Dimethylmaleic acid  (cytosol)

327. 1-Palmitoylglycerol-3-phosphate:NADP+ oxidoreductase (rxn02410), EC 1.1.1.101
   NADPH + H+ + Palmitoylglycerone phosphate -> NADP + 1-Palmitoylglycerol 3-phosphate  (cytosol)

328. Nucleoside-2',3'-cyclic-phosphate 3'-nucleotidohydrolase (rxn02454), EC 3.1.4.16
   H2O + 2',3'-Cyclic nucleotide -> Nucleoside 3'-phosphate  (cytosol)

329. Hydrogen selenide:NADP+ oxidoreductase (rxn02570), EC 1.8.1.2
   4 NADPH + 2 H+ + Selenite -> 3 H2O + 4 NADP + Selenide  (cytosol)

330. Galactosylglycerol galactohydrolase (rxn02581), EC 3.2.1.23
   H2O + Galactosylglycerol -> Glycerol + Galactose  (cytosol)

331. (S,S)-Butane-2,3-diol:NAD+ oxidoreductase (rxn02632), EC 1.1.1.76
   NAD + (S,S)-2,3-Butanediol <-> NADH + H+ + (S)-Acetoin  (cytosol)

332. ATP:sedoheptulose 7-phosphate (rxn02703), EC 2.7.1.14
   ATP + Volemulose -> ADP + Sedoheptulose 1-phosphate  (cytosol)

333. Digalactosylceramide galactohydrolase (rxn02822), EC 3.2.1.22
   H2O + Digalactosylceramide -> Galactose + Cerebroside  (cytosol)

334. L-Glutaminyl-peptide gamma-gluramyltransferase (cyclizing) (rxn02849), EC 2.3.2.5
   H+ + L-Glutaminyl-peptide -> NH3 + 5-Oxoprolyl-peptide  (cytosol)

335. O-Succinylbenzoyl-CoA 1,4-dihydroxy-2-naphthoate-lyase (rxn02898), EC 4.1.3.36
   Succinylbenzoyl-CoA -> CoA + 1-4-Dihydroxy-2-naphthoate  (cytosol)

336. Trihexosylceramide N-acetylhexosaminohydrolase (rxn02922), EC 3.2.1.52
   H2O + Globoside -> N-Acetyl-D-chondrosamine + Trihexosylceramide  (cytosol)

337. 3-Phospho-D-erythronate hydro-lyase (rxn02936), EC 4.2.1.11
   3-Phospho-D-erythronate <-> H2O + Phosphoenol-4-deoxy-3-tetrulosonate  (cytosol)

338. (S)-4-Amino-5-oxopentanoate:NADP+ 5-oxidoreductase (rxn02990), EC 1.2.1.41
   NADP + Phosphate + L-Glutamate1-semialdehyde <-> NADPH + L-Glutamyl 1-phosphate  (cytosol)

339. Glycoprotein-N-acetyl-D-glucosaminyl-phospho-D-mannose (rxn03036), EC 3.1.4.45
   H2O + Glycoprotein N-acetyl-D-glucosaminyl-phospho-D-mannose -> N-Acetyl-D-glucosamine + Glycoprotein phospho-D-mannose  (cytosol)

340. beta-D-Galactopyranosyl-(13)-N-acetyl-D-hexosamine:phosphate (rxn03634), EC 2.4.1.211
   Phosphate + H+ + Lacto-N-biose <-> N-Acetyl-D-glucosamine + D-Galactose 1-phosphate  (cytosol)

341. D-galactose 1-phosphatase (rxn08571), EC 3.1.3.10
   H2O + D-Galactose 1-phosphate -> Phosphate + H+ + Galactose  (cytosol)

342. rxn03129, EC 1.3.99.-
   FADH2 + 3alpha,7alpha-Dihydroxy-5beta-cholest-24-enoyl-CoA -> FAD + 3alpha,7alpha-Dihydroxy-5beta-cholestanoyl-CoA  (cytosol)

343. rxn03148, EC 1.3.99.-
   FADH2 + 3alpha,7alpha,12alpha-Trihydroxy-5beta-cholest-24-enoyl-CoA -> FAD + 3alpha,7alpha,12alpha-Trihydroxy-5beta-cholestanoyl-CoA  (cytosol)

344. ATP:L-methione S-adenosyltransferase (rxn03264), EC 2.5.1.6
   H2O + ATP + Selenomethionine <-> Phosphate + PPi + Se-Adenosylselenomethionine  (cytosol)

345. dTDP-6-deoxy-L-mannose:NADP+ 4-oxidoreductase (rxn03269), EC 1.1.1.133
   NADPH + H+ + GDP-4-oxo-L-rhamnose -> NADP + GDP-L-rhamnose  (cytosol)

346. rxn03282, EC 1.1.1.1
   NAD + 5beta-Cholestane-3alpha,7alpha,26-triol <-> NADH + H+ + 3alpha,7alpha-Dihydroxy-5beta-cholestan-26-al  (cytosol)

347. 3alpha,7alpha-Dihydroxy-5beta-cholestan-26-al:NAD+ oxidoreductase (rxn03106), EC 1.2.1.3
   H2O + NAD + 3alpha,7alpha-Dihydroxy-5beta-cholestan-26-al -> NADH + 2 H+ + 3alpha,7alpha-Dihydroxy-5beta-cholestanate  (cytosol)

348. Bilirubin beta-diglucuronide glucuronosohydrolase (rxn03387), EC 3.2.1.31
   2 H2O + 4 H+ + Bilirubin-bisglucuronoside -> 2 Glucuronate + D-Urobilinogen  (cytosol)

349. Bilirubin beta-diglucuronide glucuronosohydrolase (rxn11641), EC 1.-.-.-, 3.2.1.31
   2 H2O + 6 H+ + Bilirubin-bisglucuronoside + Donor <-> 2 Glucuronate + D-Urobilinogen + Oxidized donor  (cytosol)

350. Undecaprenyl-diphospho-N-acetylmuramoyl-(N-acetylglucosamine)- (rxn03409), EC 6.3.1.2
   ATP + NH3 + Undecaprenyl-diphospho-N-acetylmuramoyl--N-acetylglucosamine-L-ala-D-glu-meso-2-6-diaminopimeloyl-D-ala-D-ala -> ADP + Phosphate + H+ + Undecaprenyl-diphospho-N-acetylmuramoyl-(N-acetylglucosamine)-L-alanyl-D-glutaminyl-meso-2,6-diaminopimeloyl-D-alanyl-D-alanine  (cytosol)

351. Gal-beta1->3GalNAc-beta1->4Gal-beta1->4Glc-beta1->1'Cer (rxn03462), EC 3.2.1.23
   H2O + GA1 -> Galactose + GA2  (cytosol)

352. beta-D-Galactosyl-1,4-beta-D-glucosylceramide (rxn02495), EC 3.2.1.52
   H2O + GA2 -> N-Acetyl-D-chondrosamine + LacCer  (cytosol)

353. Acylneuraminyl hydrolase (rxn03465), EC 3.2.1.18
   H2O + GQ1 -> Neu5Ac + GT1b  (cytosol)

354. rxn03467, EC 3.2.1.18
   H2O + GT1b -> Neu5Ac + GD1b  (cytosol)

355. rxn03548, EC 1.1.1.1
   trans-3-Chloro-2-propene-1-ol -> 2 H+ + 3-Chloroallyl aldehyde  (cytosol)

356. ADPglucose:sn-glycerol-3-phosphate 2-beta-D-glucosyltransferase (rxn03553), EC 1.2.1.3
   H2O + 3-Chloroallyl aldehyde -> 3 H+ + cis-3-Chloroacrylic acid  (cytosol)

357. rxn03549, EC 1.1.1.1
   cis-3-Chloro-2-propene-1-ol -> 2 H+ + 3-Chloroallyl aldehyde  (cytosol)

358. 2-Hydroxy-5-methyl-cis,cis-muconic semialdehyde formylhydrolase (rxn03608), EC 3.7.1.9
   H2O + 2-Hydroxy-5-methyl-cis,cis-muconic semialdehyde -> Formate + H+ + 2-Oxohex-trans-4-enoate  (cytosol)

359. Formyl-L-methionyl peptide amidohydrolase (rxn06947), EC 3.5.1.88
   H2O + Formyl-L-methionyl peptide <-> Formate + H+ + Methionyl peptide  (cytosol)

360. L-serine:NADP+ 3-oxidoreductase (rxn04137), EC 1.1.1.276
   NADPH + H+ + 2-Aminomalonate semialdehyde -> NADP + L-Serine  (cytosol)

361. Phosphatidylserine syntase (Ecoli) (rxn10111), EC 2.7.8.8
   L-Serine + CDP-diacylglycerol -> CMP + phosphatidylserine (Ecoli)  (cytosol)

362. Phosphatidylserine decarboxylase (Ecoli) (rxn10110), EC 4.1.1.65
   H+ + phosphatidylserine (Ecoli) -> CO2 + Phosphatidylethanolamine (Ecoli)  (cytosol)

363. rxn04286
   dTDP-4-oxo-6-deoxy-D-glucose <-> dTDP-3-oxo-6-deoxy-D-glucose  (cytosol)

364. rxn04866, EC 1.1.1.271
   NADPH + H+ + GDP-4-keto-6-L-deoxygalactose -> NADP + GDP-L-fucose  (cytosol)

365. GDP-L-fucose:beta-D-galactosyl-R 2-fucosyltransferase (rxn06581), EC 2.4.1.69
   GDP-L-fucose + beta-D-Galactosyl-R <-> GDP + alpha-L-Fucosyl-1,2-beta-D-galactosyl-R  (cytosol)

366. di-trans,poly-cis-decaprenyl-diphosphate:isopentenyl-diphosphate (rxn05030), EC 2.5.1.31
   Isopentenyldiphosphate + all trans Decaprenyl diphosphate -> PPi + Bactoprenyl diphosphate  (cytosol)

367. murein polymerizing transglycosylase 2 (three linked units) (rxn08958)
   Undecaprenyl-diphospho-N-acetylmuramoyl--N-acetylglucosamine-L-ala-D-glu-meso-2-6-diaminopimeloyl-D-ala-D-ala + two linked disacharide pentapeptide murein units (uncrosslinked, middle of chain) <-> Bactoprenyl diphosphate + three linked disacharide pentapeptide murein units (uncrosslinked, middle of chain)  (cytosol)

368. murein crosslinking transpeptidase 1A:(A2pm->D-ala) (periplasm) (rxn08889)
   three linked disacharide pentapeptide murein units (uncrosslinked, middle of chain) <-> 2 D-Alanine + three disacharide linked murein units (pentapeptide crosslinked tetrapeptide (A2pm->D-ala) tetrapeptide corsslinked tetrapeptide (A2pm->D-ala)) (middle of chain)  (cytosol)

369. murein D,D-carboxypeptidase (murein5px4p) (periplasm) (rxn08890), EC 3.4.16.4
   H2O + two disacharide linked murein units, pentapeptide crosslinked tetrapeptide (A2pm->D-ala) (middle of chain) <-> D-Alanine + two disacharide linked murein units, tetrapeptide corsslinked tetrapeptide (A2pm->D-ala) (middle of chain)  (cytosol)

370. murein D,D-carboxypeptidase (murein5px4px4p) (periplasm) (rxn08891), EC 3.4.16.4
   H2O + three disacharide linked murein units (pentapeptide crosslinked tetrapeptide (A2pm->D-ala) tetrapeptide corsslinked tetrapeptide (A2pm->D-ala)) (middle of chain) <-> D-Alanine + three disacharide linked murein units (tetrapeptide crosslinked tetrapeptide (A2pm->D-ala) & tetrapeptide corsslinked tetrapeptide (A2pm->D-ala)) (middle of chain)  (cytosol)